# De Novo Triacylglycerol Biosynthesis TG(18:4(6Z,9Z,12Z,15Z)/22:5(4Z,7Z,10Z,13Z,16Z)/18:4(6Z,9Z,12Z,15Z)) (PW140523)

Organism: Mus musculus
Category: Metabolic
Propagated by homology from PW026743

## Summary
A triglyceride (TG, triacylglycerol, TAG, or triacylglyceride) is an ester derived from glycerol and three fatty acids. Triglycerides are the main constituents of body fat in humans and other animals, as well as vegetable fat. They are also present in the blood to enable the bidirectional transference of adipose fat and blood glucose from the liver, and are a major component of human skin oils. (Wikipedia) De novo biosynthesis of triglycerides is also known as the phosphatidic acid pathway, and it is mainly associated with the liver and adipose tissue. All membrane-localized enzymes are coloured dark green in the image. First, dihydroxyacetone phosphate (or glycerone phosphate) from glycolysis is used by the cytosolic enzyme glycerol-3-phosphate dehydrogenase [NAD(+)] to synthesize sn-glycerol 3-phosphate. Second, the mitochondrial outer membrane enzyme glycerol-3-phosphate acyltransferase esterifies an acyl-group to the sn-1 position of sn-glycerol 3-phosphate to form 1-acyl-sn-glycerol 3-phosphate (lysophosphatidic acid or LPA). The next three steps are localized to the endoplasmic reticulum membrane. The enzyme 1-acyl-sn-glycerol-3-phosphate acyltransferase converts LPA into phosphatidic acid (1,2-diacyl-sn-glycerol 3-phosphate) by esterifying an acyl-group to the sn-2 position of the glycerol backbone. Next, magnesium-dependent phosphatidate phosphatase catalyzes the conversion of phosphatidic acid into diacylglycerol. Last, the enzyme diacylglycerol O-acyltransferase synthesizes triacylglycerol from diacylglycerol and a fatty acyl-CoA.

## Reactions among these elements
1. Dihydroxyacetone phosphate + NADH => Glycerol 3-phosphate + NAD; enzyme: Glycerol-3-phosphate dehydrogenase [NAD(+)], cytoplasmic (Gpd1)
2. Stearidonoyl-CoA + Glycerol 3-phosphate => Coenzyme A + LysoPA(18:4(6Z,9Z,12Z,15Z)/0:0); enzyme: Glycerol-3-phosphate acyltransferase (Gpam)
3. LysoPA(18:4(6Z,9Z,12Z,15Z)/0:0) + Osbondoyl-CoA => Coenzyme A + PA(18:4(6Z,9Z,12Z,15Z)/22:5(4Z,7Z,10Z,13Z,16Z)); enzyme: 1-Acyl-sn-glycerol-3-phosphate acyltransferase (Agpat2)
4. PA(18:4(6Z,9Z,12Z,15Z)/22:5(4Z,7Z,10Z,13Z,16Z)) + Water => DG(18:4(6Z,9Z,12Z,15Z)/22:5(4Z,7Z,10Z,13Z,16Z)/0:0) + Phosphate; enzyme: Phosphatidate phosphatase (Lpin1)
5. DG(18:4(6Z,9Z,12Z,15Z)/22:5(4Z,7Z,10Z,13Z,16Z)/0:0) + Stearidonoyl-CoA => TG(18:4(6Z,9Z,12Z,15Z)/22:5(4Z,7Z,10Z,13Z,16Z)/18:4(6Z,9Z,12Z,15Z)) + Coenzyme A; enzyme: Diacylglycerol O-acyltransferase

## Proteins
Glycerol-3-phosphate dehydrogenase [NAD(+)], cytoplasmic (Gpd1, P13707); Glycerol-3-phosphate dehydrogenase [NAD(+)], cytoplasmic (Gpd1, Q5DTS5); Glycerol-3-phosphate acyltransferase; 1-acyl-sn-glycerol-3-phosphate acyltransferase

## Genes in the diagram
Gpam, Agpat1, Lpin1, Dgat1

## Metabolites
Coenzyme A; DG(18:4(6Z,9Z,12Z,15Z)/22:5(4Z,7Z,10Z,13Z,16Z)/0:0); Dihydroxyacetone phosphate; Glycerol 3-phosphate; Hydrogen Ion; LysoPA(18:4(6Z,9Z,12Z,15Z)/0:0); NAD; NADH; Osbondoyl-CoA; PA(18:4(6Z,9Z,12Z,15Z)/22:5(4Z,7Z,10Z,13Z,16Z)); Phosphate; Stearidonoyl-CoA; TG(18:4(6Z,9Z,12Z,15Z)/22:5(4Z,7Z,10Z,13Z,16Z)/18:4(6Z,9Z,12Z,15Z)); Water